Glycolysis / Gluconeogenesis - Actinoplanes sp. NBRC 14428
KEGG pathway actr00010
Organism: Actinoplanes sp. NBRC 14428 (Prokaryotes > Bacteria > Actinomycetota > Actinoplanes)
Derived from the reference map by orthology, which does not show that the pathway is active here.
Class: Metabolism > Carbohydrate metabolism

Glycolysis is the process of converting glucose into pyruvate and generating small amounts of ATP (energy) and NADH (reducing power). It is a central pathway that produces important precursor metabolites: six-carbon compounds of glucose-6P and fructose-6P and three-carbon compounds of glycerone-P, glyceraldehyde-3P, glycerate-3P, phosphoenolpyruvate, and pyruvate. Acetyl-CoA, another important precursor metabolite, is produced by oxidative decarboxylation of pyruvate. When the enzyme genes of this pathway are examined in completely sequenced genomes, the reaction steps of three-carbon compounds from glycerone-P to pyruvate form a conserved core module, which is found in almost all organisms and which sometimes contains operon structures in bacterial genomes. Gluconeogenesis is a synthesis pathway of glucose from noncarbohydrate precursors. It is essentially a reversal of glycolysis with minor variations of alternative paths.

Glycolysis (Embden-Meyerhof pathway), glucose => pyruvate (module M00001, complete in this genome)
Step 1: alpha-D-Glucose => alpha-D-Glucose 6-phosphate. ATP + alpha-D-Glucose <=> ADP + alpha-D-Glucose 6-phosphate (R01786, EC 2.7.1.2). Catalysed by glucokinase: Asp14428_26080, Asp14428_51960, Asp14428_80440. Alternatively: Polyphosphate + alpha-D-Glucose <=> Polyphosphate + alpha-D-Glucose 6-phosphate (R02189, EC 2.7.1.63). Catalysed by polyphosphate glucokinase: Asp14428_64560, Asp14428_78100.
Step 2: alpha-D-Glucose 6-phosphate <=> D-Fructose 6-phosphate (R13199, EC 5.3.1.9). Catalysed by glucose-6-phosphate isomerase: pgi (Asp14428_00670).
Step 3: D-Fructose 6-phosphate => D-Fructose 1,6-bisphosphate. ATP + D-Fructose 6-phosphate <=> ADP + D-Fructose 1,6-bisphosphate (R00756, EC 2.7.1.11). Catalysed by ATP-dependent phosphofructokinase / diphosphate-dependent phosphofructokinase: pfk (Asp14428_25950).
Step 4: D-Fructose 1,6-bisphosphate <=> Glycerone phosphate + D-Glyceraldehyde 3-phosphate (R01068, EC 4.1.2.13). Catalysed by fructose-bisphosphate aldolase, class II: Asp14428_09140, fba (Asp14428_45960); fructose-bisphosphate aldolase, class I: Asp14428_07950.
Step 5: Glycerone phosphate <=> D-Glyceraldehyde 3-phosphate. D-Glyceraldehyde 3-phosphate <=> Glycerone phosphate (R01015, EC 5.3.1.1). Catalysed by triosephosphate isomerase (TIM): tpiA (Asp14428_24160).
Step 6: D-Glyceraldehyde 3-phosphate <=> 3-Phospho-D-glyceroyl phosphate. D-Glyceraldehyde 3-phosphate + Orthophosphate + NAD+ <=> 3-Phospho-D-glyceroyl phosphate + NADH + H+ (R01061, EC 1.2.1.12). Catalysed by glyceraldehyde 3-phosphate dehydrogenase (phosphorylating): gap (Asp14428_08310), Asp14428_16250, gapA (Asp14428_24180), Asp14428_27160.
Step 7: 3-Phospho-D-glyceroyl phosphate <=> 3-Phospho-D-glycerate. ATP + 3-Phospho-D-glycerate <=> ADP + 3-Phospho-D-glyceroyl phosphate (R01512, EC 2.7.2.3). Catalysed by phosphoglycerate kinase: pgk (Asp14428_24170).
Step 8: 3-Phospho-D-glycerate <=> 2-Phospho-D-glycerate. 2-Phospho-D-glycerate <=> 3-Phospho-D-glycerate (R01518, EC 5.4.2.11). Catalysed by 2,3-bisphosphoglycerate-dependent phosphoglycerate mutase: gpmA (Asp14428_53240).
Step 9: 2-Phospho-D-glycerate <=> Phosphoenolpyruvate. 2-Phospho-D-glycerate <=> Phosphoenolpyruvate + H2O (R00658, EC 4.2.1.11). Catalysed by enolase 1/2/3: eno (Asp14428_08920), eno1 (Asp14428_36820).
Step 10: Phosphoenolpyruvate => Pyruvate. ATP + Pyruvate <=> ADP + Phosphoenolpyruvate (R00200, EC 2.7.1.40). Catalysed by pyruvate kinase: Asp14428_24590.

Gluconeogenesis, oxaloacetate => fructose-6P (module M00003, complete in this genome)
Step 1: Oxaloacetate => Phosphoenolpyruvate. GTP + Oxaloacetate <=> GDP + Phosphoenolpyruvate + CO2 (R00431, EC 4.1.1.32). Catalysed by phosphoenolpyruvate carboxykinase (GTP): Asp14428_55210. Alternatively: ITP + Oxaloacetate <=> IDP + Phosphoenolpyruvate + CO2 (R00726, EC 4.1.1.32). Catalysed by phosphoenolpyruvate carboxykinase (GTP): Asp14428_55210.
Step 2: Phosphoenolpyruvate <=> 2-Phospho-D-glycerate. Reaction R00658 (eno, eno1), as in step 9 of module M00001.
Step 3: 2-Phospho-D-glycerate <=> 3-Phospho-D-glycerate. Reaction R01518 (gpmA), as in step 8 of module M00001.
Step 4: 3-Phospho-D-glycerate <=> 3-Phospho-D-glyceroyl phosphate. Reaction R01512 (pgk), as in step 7 of module M00001.
Step 5: 3-Phospho-D-glyceroyl phosphate <=> D-Glyceraldehyde 3-phosphate. Reaction R01061 (gap, Asp14428_16250, gapA, Asp14428_27160), as in step 6 of module M00001.
Step 6: D-Glyceraldehyde 3-phosphate <=> Glycerone phosphate. Reaction R01015 (tpiA), as in step 5 of module M00001.
Step 7: Glycerone phosphate + D-Glyceraldehyde 3-phosphate <=> D-Fructose 1,6-bisphosphate. Reaction R01068 (Asp14428_09140, fba, Asp14428_07950), as in step 4 of module M00001.
Step 8: D-Fructose 1,6-bisphosphate => D-Fructose 6-phosphate. D-Fructose 1,6-bisphosphate + H2O <=> D-Fructose 6-phosphate + Orthophosphate (R00762, EC 3.1.3.11). Catalysed by fructose-1,6-bisphosphatase II: glpX (Asp14428_55350).

Pyruvate oxidation, pyruvate => acetyl-CoA (module M00307, complete in this genome)
Step 1: Pyruvate + Thiamin diphosphate => 2-(alpha-Hydroxyethyl)thiamine diphosphate. Pyruvate + Thiamin diphosphate <=> 2-(alpha-Hydroxyethyl)thiamine diphosphate + CO2 (R00014, EC 1.2.4.1). Catalysed by pyruvate dehydrogenase E1 component: aceE (Asp14428_27640).
Step 2: 2-(alpha-Hydroxyethyl)thiamine diphosphate + Enzyme N6-(lipoyl)lysine <=> [Dihydrolipoyllysine-residue acetyltransferase] S-acetyldihydrolipoyllysine + Thiamin diphosphate (R03270, EC 1.2.4.1). Catalysed by pyruvate dehydrogenase E1 component: aceE.
Step 3: [Dihydrolipoyllysine-residue acetyltransferase] S-acetyldihydrolipoyllysine <=> Acetyl-CoA + Enzyme N6-(dihydrolipoyl)lysine. Acetyl-CoA + Enzyme N6-(dihydrolipoyl)lysine <=> CoA + [Dihydrolipoyllysine-residue acetyltransferase] S-acetyldihydrolipoyllysine (R02569, EC 2.3.1.12). Catalysed by pyruvate dehydrogenase E2 component (dihydrolipoyllysine-residue acetyltransferase): Asp14428_26740.
* Alternative to steps 1-3: Pyruvate => Acetyl-CoA. Pyruvate + CoA + NAD+ <=> Acetyl-CoA + CO2 + NADH + H+ (R00209, EC 1.2.1.104). Catalysed by pyruvate dehydrogenase E1 component: aceE; dihydrolipoyl dehydrogenase: pdhD_1 (Asp14428_26730); pyruvate dehydrogenase E2 component (dihydrolipoyllysine-residue acetyltransferase): Asp14428_26740. Alternatively: 2 Reduced ferredoxin + Acetyl-CoA + CO2 + 2 H+ <=> 2 Oxidized ferredoxin + Pyruvate + CoA (R01196, EC 1.2.7.1, 1.2.7.11). Catalysed by 2-oxoglutarate/2-oxoacid ferredoxin oxidoreductase subunit alpha: Asp14428_53530; 2-oxoglutarate/2-oxoacid ferredoxin oxidoreductase subunit beta: Asp14428_53520; pyruvate-ferredoxin/flavodoxin oxidoreductase: nifJ-1 (Asp14428_08450). Alternatively: Pyruvate + CoA + Oxidized flavodoxin <=> Acetyl-CoA + CO2 + Reduced flavodoxin (R10866, EC 1.2.8.1). Catalysed by pyruvate-ferredoxin/flavodoxin oxidoreductase: nifJ-1.
Step 4: Enzyme N6-(dihydrolipoyl)lysine <=> Enzyme N6-(lipoyl)lysine. Enzyme N6-(dihydrolipoyl)lysine + NAD+ <=> Enzyme N6-(lipoyl)lysine + NADH + H+ (R07618, EC 1.8.1.4). Catalysed by dihydrolipoyl dehydrogenase: pdhD_1.

Further reactions
* alpha-D-Glucose <=> beta-D-Glucose (R01602, EC 5.1.3.3). Catalysed by aldose 1-epimerase: galM (Asp14428_42290).
* beta-D-Glucose => beta-D-Glucose 6-phosphate. ATP + beta-D-Glucose <=> ADP + beta-D-Glucose 6-phosphate (R01600, EC 2.7.1.2). Catalysed by glucokinase: Asp14428_26080, Asp14428_51960, Asp14428_80440.
* beta-D-Glucose => beta-D-Glucose 6-phosphate. Polyphosphate + beta-D-Glucose <=> Polyphosphate + beta-D-Glucose 6-phosphate (R02187, EC 2.7.1.63). Catalysed by polyphosphate glucokinase: Asp14428_64560, Asp14428_78100.
* alpha-D-Glucose 6-phosphate <=> beta-D-Glucose 6-phosphate (R02739, EC 5.3.1.9). Catalysed by glucose-6-phosphate isomerase: pgi.
* alpha-D-Glucose 6-phosphate <=> beta-D-Fructose 6-phosphate (R02740, EC 5.3.1.9). Catalysed by glucose-6-phosphate isomerase: pgi.
* D-Fructose 6-phosphate <=> D-Fructose 1,6-bisphosphate. Diphosphate + D-Fructose 6-phosphate <=> Orthophosphate + D-Fructose 1,6-bisphosphate (R00764, EC 2.7.1.90). Catalysed by ATP-dependent phosphofructokinase / diphosphate-dependent phosphofructokinase: pfk.
* Pyruvate <=> Phosphoenolpyruvate. ATP + Pyruvate + H2O <=> AMP + Phosphoenolpyruvate + Orthophosphate (R00199, EC 2.7.9.2). Catalysed by pyruvate, water dikinase: Asp14428_49020.
* Pyruvate <=> Phosphoenolpyruvate. ATP + Pyruvate + Orthophosphate <=> AMP + Phosphoenolpyruvate + Diphosphate (R00206, EC 2.7.9.1). Catalysed by pyruvate, orthophosphate dikinase: Asp14428_05830, Asp14428_67190.
* Acetate => Acetyl-CoA. ATP + Acetate + CoA <=> AMP + Diphosphate + Acetyl-CoA (R00235, EC 6.2.1.1). Catalysed by acetyl-CoA synthetase: acsA (Asp14428_43280), acs (Asp14428_64870).
* Acetaldehyde <=> Acetate. Acetaldehyde + NAD+ + H2O <=> Acetate + NADH + H+ (R00710, EC 1.2.1.3). Catalysed by aldehyde dehydrogenase (NAD+): Asp14428_54810, Asp14428_55870, Asp14428_67020.
* Acetaldehyde <=> Acetate. Acetaldehyde + NADP+ + H2O <=> Acetate + NADPH + H+ (R00711, EC 1.2.1.-). Catalysed by aldehyde dehydrogenase: Asp14428_35850.
* Ethanol <=> Acetaldehyde. Ethanol + NAD+ <=> Acetaldehyde + NADH + H+ (R00754, EC 1.1.1.1). Catalysed by S-(hydroxymethyl)glutathione dehydrogenase / alcohol dehydrogenase: Asp14428_55880; acetaldehyde dehydrogenase / alcohol dehydrogenase: adhE (Asp14428_37220); alcohol dehydrogenase, propanol-preferring: Asp14428_08520.
* D-Glucose 1-phosphate <=> alpha-D-Glucose 6-phosphate (R00959, EC 5.4.2.2). Catalysed by phosphoglucomutase: Asp14428_04290.
* Salicin 6-phosphate => beta-D-Glucose 6-phosphate. Salicin 6-phosphate + H2O <=> Salicyl alcohol + beta-D-Glucose 6-phosphate (R05134, EC 3.2.1.86). Catalysed by 6-phospho-beta-glucosidase: Asp14428_51590.
* Arbutin 6-phosphate => beta-D-Glucose 6-phosphate. Arbutin 6-phosphate + H2O <=> Hydroquinone + beta-D-Glucose 6-phosphate (R05133, EC 3.2.1.86). Catalysed by 6-phospho-beta-glucosidase: Asp14428_51590.

Compounds on the reference map, across all species
Pyruvate; Acetyl-CoA; D-Glucose; Acetate; Oxaloacetate; Thiamin diphosphate; Phosphoenolpyruvate; Acetaldehyde; D-Fructose 6-phosphate; D-Glucose 1-phosphate; Glycerone phosphate; D-Glyceraldehyde 3-phosphate; (S)-Lactate; 3-Phospho-D-glycerate; beta-D-Glucose; 3-Phospho-D-glyceroyl phosphate; alpha-D-Glucose; D-Fructose 1,6-bisphosphate; Ethanol; 2-Phospho-D-glycerate; alpha-D-Glucose 6-phosphate; 2,3-Bisphospho-D-glycerate; beta-D-Glucose 6-phosphate; Salicin; 2-(alpha-Hydroxyethyl)thiamine diphosphate; Arbutin; Arbutin 6-phosphate; Salicin 6-phosphate; Enzyme N6-(lipoyl)lysine; Enzyme N6-(dihydrolipoyl)lysine; [Dihydrolipoyllysine-residue acetyltransferase] S-acetyldihydrolipoyllysine

Modules complete in this genome
* Glycolysis, core module involving three-carbon compounds (M00002)
* Gluconeogenesis, oxaloacetate => fructose-6P (M00003)
* Glycolysis (Embden-Meyerhof pathway), glucose => pyruvate (M00001)
* Pyruvate oxidation, pyruvate => acetyl-CoA (M00307)

Related pathways
* Citrate cycle (TCA cycle); Pentose phosphate pathway; Starch and sucrose metabolism; Pyruvate metabolism; Propanoate metabolism; Carbon fixation by Calvin cycle
